beta-Alanine metabolism - Pseudoalteromonas sp. SM9913
KEGG pathway psm00410
Organism: Pseudoalteromonas sp. SM9913 (Prokaryotes > Bacteria > other Gammaproteobacteria > Pseudoalteromonas)
Genes are placed on KEGG's reference pathway by orthology. The organism may not use every step.
Class: Metabolism > Metabolism of other amino acids

## Reactions
Propenoyl-CoA <=> 3-Hydroxypropionyl-CoA. 3-Hydroxypropionyl-CoA <=> Propenoyl-CoA + H2O (R03045, EC 4.2.1.17). Catalysed by 3-hydroxyacyl-CoA dehydrogenase / enoyl-CoA hydratase / 3-hydroxybutyryl-CoA epimerase: fadJ (PSM_A1037); 3-hydroxyacyl-CoA dehydrogenase / enoyl-CoA hydratase / 3-hydroxybutyryl-CoA epimerase / enoyl-CoA isomerase: fadB (PSM_A0012).
3-Oxopropanoate => Acetyl-CoA. 3-Oxopropanoate + CoA + NAD+ <=> Acetyl-CoA + CO2 + NADH + H+ (R00705, EC 1.2.1.18, 1.2.1.27). Catalysed by malonate-semialdehyde dehydrogenase (acetylating) / methylmalonate-semialdehyde dehydrogenase: PSM_A1500.
3-Oxopropanoate => Acetyl-CoA. 3-Oxopropanoate + CoA + NADP+ <=> Acetyl-CoA + CO2 + NADPH + H+ (R00706, EC 1.2.1.18). Catalysed by malonate-semialdehyde dehydrogenase (acetylating) / methylmalonate-semialdehyde dehydrogenase: PSM_A1500.
beta-Alanine => Pantothenate. ATP + (R)-Pantoate + beta-Alanine <=> AMP + Diphosphate + Pantothenate (R02473, EC 6.3.2.1). Catalysed by pantoate--beta-alanine ligase: panC (PSM_A2459).

## Compounds on the reference map, across all species
Acetyl-CoA; L-Aspartate; Malonyl-CoA; beta-Alanine; Propanoyl-CoA; Uracil; L-Histidine; 3-Oxopropanoate; Spermidine; 4-Aminobutanoate; Malonate; Carnosine; 5,6-Dihydrouracil; 4-Aminobutyraldehyde; Spermine; Propynoate; Pantothenate; Propenoyl-CoA; 1,3-Diaminopropane; 3-Hydroxypropanoate; N-Acetyl-beta-alanine; beta-Alanyl-N(pi)-methyl-L-histidine; beta-Alanyl-CoA; 3-Ureidopropionate; D-4'-Phosphopantothenate; Quinolinate; beta-Alanyl-L-arginine; beta-Alanyl-L-lysine; 3-Aminopropanal; 3-Hydroxypropionyl-CoA; beta-Nitropropanoate; 3-Aminopropiononitrile

## Related pathways
Fatty acid biosynthesis; Pyrimidine metabolism; Alanine, aspartate and glutamate metabolism; Arginine and proline metabolism; Cyanoamino acid metabolism; Propanoate metabolism; Pantothenate and CoA biosynthesis
